AGORA2 Brachyspira pilosicoli P43 6 78: Butanoate metabolism
Organism: Brachyspira pilosicoli P43 6 78
8 reactions and 5 genes.

1. 2-hydroxyglutarate dehydrogenase, EC 1.1.99.2
   2-Oxoglutarate + H+ + NADH <=> 2-hydroxyglutarate + NAD+  (cytosol)
   Genes: WP_015273909.1

2. Acetyl-CoA:acetoacetyl-CoA transferase, reversible, EC 2.8.3.8
   Acetoacetyl-CoA + Acetate <=> Acetoacetate + Acetyl-CoA  (cytosol)
   Genes: unknown gene and BPP43_RS11225

3. acyl-CoA dehydrogenase (butanoyl-CoA)
   crotonoyl-CoA(4-) + H+ + NADH => Butanoyl-CoA + NAD+  (cytosol)
   Genes: BPP43_RS09255

4. Butyryl-CoA:acetate CoA-transferase, EC 2.8.3.8
   Acetate + Butanoyl-CoA => Acetyl-CoA + Butyrate  (cytosol)

5. Conversion of crotonoyl-CoA to butyryl-CoA by Bcd-Etf complex
   crotonoyl-CoA(4-) + Oxidized ferredoxin + 2 H+ + 2 NADH <=> Butanoyl-CoA + Reduced ferredoxin + 2 NAD+  (cytosol)

6. Ferredoxin:NAD oxidoreductase, generating a proton motive force, periplasmatic
   Reduced ferredoxin [cytosol] + NAD+ [cytosol] <=> Oxidized ferredoxin [cytosol] + H+ [periplasm] + NADH [cytosol]

7. acetoacetyl-CoA reductase reversible
   Acetoacetyl-CoA + H+ + NADPH => (S)-3-hydroxybutanoyl-CoA(4-) + NADP+  (cytosol)
   Genes: (BPP43_RS10910 or WP_013243660.1) or (BPP43_RS10910 or WP_013243660.1)

8. (S)-3-Hydroxybutanoyl-coa[c] 3-epimerase, EC 5.1.2.3
   (S)-3-hydroxybutanoyl-CoA(4-) <=> (R)-3-hydroxybutanoyl-CoA(4-)  (cytosol)